Path2Models BMID000000140264: Arginine and proline metabolism
Organism: Escherichia coli O1:K1 / APEC
51 reactions and 44 genes.
The model assigns no subsystems; reactions are grouped by the KEGG pathway of their KEGG reaction, so a group may be only a fragment of its pathway. Arrows are two-way because the pipeline did not curate directions.

1. L-Glutamate:ammonia ligase (ADP-forming), EC 6.3.1.2
   H(+) + L-glutamine zwitterion + ADP + phosphate <-> NH4(+) + ATP + L-glutamate  (intracellular)
   Genes: APECO1_2592 or APECO1_1527 or APECO1_644

2. L-Glutamate:NADP+ oxidoreductase (deaminating), EC 1.4.1.13, 1.4.1.2, 1.4.1.3, 1.4.1.4
   H2O + NADP(+) + L-glutamate <-> H(+) + NH4(+) + 2-oxoglutarate + NADPH  (intracellular)
   Genes: APECO1_831 or APECO1_3223 or APECO1_32232 or APECO1_40

3. N2-Acetyl-L-ornithine:2-oxoglutarate aminotransferase, EC 2.6.1.11
   2-oxoglutarate + N(2)-acetyl-L-ornithine zwitterion <-> 2-acetamido-5-oxopentanoate + L-glutamate  (intracellular)
   Genes: APECO1_3096

4. N-acetyl-L-glutamate-5-semialdehyde:NADP+ 5-oxidoreductase (phosphrylating), EC 1.2.1.38
   H(+) + N-acetyl-L-gamma-glutamyl phosphate(3-) + NADPH <-> 2-acetamido-5-oxopentanoate + NADP(+) + phosphate  (intracellular)
   Genes: APECO1_2509

5. (S)-1-pyrroline-5-carboxylate:NADP+ oxidoreductase, EC 1.5.1.12
   2 H2O + (S)-1-pyrroline-5-carboxylate + NADP(+) <-> H(+) + NADPH + L-glutamate  (intracellular)
   Genes: APECO1_105

6. L-Glutamine amidohydrolase, EC 1.4.1.13, 1.4.7.1, 3.5.1.2, 3.5.1.38, 4.3.3.6, 6.3.5.4, 6.3.5.5
   H2O + L-glutamine zwitterion <-> NH4(+) + L-glutamate  (intracellular)
   Genes: APECO1_1527 or APECO1_644 or APECO1_2592

7. (S)-1-pyrroline-5-carboxylate:NAD+ oxidoreductase, EC 1.5.1.-, 1.5.1.12
   2 H2O + (S)-1-pyrroline-5-carboxylate + NAD(+) <-> H(+) + NADH(2-) + L-glutamate  (intracellular)
   Genes: APECO1_105

8. acetyl-CoA:L-glutamate N-acetyltransferase, EC 2.1.4.1, 2.3.1.1
   H(+) + CoA + N-acetyl-L-glutamate(2-) <-> acetyl-CoA(4-) + L-glutamate  (intracellular)
   Genes: APECO1_3687

9. acetyl-CoA:putrescine N-acetyltransferase, EC 2.3.1.57
   H(+) + N-acetylputrescinium + CoA <-> putrescine + acetyl-CoA(4-)  (intracellular)
   Genes: APECO1_667

10. S-adenosylmethioninamine:putrescine 3-aminopropyltransferase, EC 2.5.1.16
   H(+) + spermidine(3+) + 5'-S-methyl-5'-thioadenosine <-> putrescine + S-adenosylmethioninaminium  (intracellular)
   Genes: APECO1_1864

11. S-adenosyl-L-methionine carboxy-lyase [(5-deoxy-5-adenosyl)(3-aminopropyl)methylsulfonium-forming], EC 4.1.1.50
   H(+) + S-adenosyl-L-methionine <-> CO(2) + S-adenosylmethioninaminium  (intracellular)
   Genes: APECO1_1865

12. S-adenosylmethioninamine:spermidine 3-aminopropyltransferase, EC 2.5.1.16, 2.5.1.22
   H(+) + 5'-S-methyl-5'-thioadenosine + spermine(4+) <-> spermidine(3+) + S-adenosylmethioninaminium  (intracellular)
   Genes: APECO1_1864

13. ATP:carbamate phosphotransferase, EC 2.7.2.2
   2 H(+) + carbamoyl phosphate(2-) + ADP <-> CO(2) + NH4(+) + ATP  (intracellular)
   Genes: APECO1_1494 or APECO1_1668 or APECO1_2143 or APECO1_2636 or APECO1_3652

14. L-arginine carboxy-lyase (agmatine-forming), EC 4.1.1.19
   H(+) + L-argininium(1+) <-> CO(2) + agmatinium(2+)  (intracellular)
   Genes: APECO1_2264 or APECO1_2334 or APECO1_3590

15. Agmatine amidinohydrolase, EC 3.5.3.11
   H2O + agmatinium(2+) <-> urea + putrescine  (intracellular)
   Genes: APECO1_3592

16. L-ornithine carboxy-lyase (putrescine-forming), EC 4.1.1.17
   H(+) + L-ornithinium(1+) <-> putrescine + CO(2)  (intracellular)
   Genes: APECO1_1374 or APECO1_3536

17. N2-succinyl-L-arginine iminohydrolase (decarboxylating), EC 2.6.1.69, 3.5.3.23
   2 H(+) + N(2)-(3-carboxylatopropionyl)-L-arginine(1-) + 2 H2O <-> N(2)-succinyl-L-ornithinate(1-) + CO(2) + 2 NH4(+)  (intracellular)
   Genes: APECO1_814

18. Carbon-dioxide:ammonia ligase (ADP-forming,carbamate-phosphorylating), EC 6.3.4.16
   3 H(+) + carbamoyl phosphate(2-) + 2 ADP + phosphate <-> CO(2) + NH4(+) + H2O + 2 ATP  (intracellular)
   Genes: APECO1_1494 or APECO1_1668 or APECO1_2143 or APECO1_2636 or APECO1_3652

19. L-Arginine iminohydrolase, EC 3.5.3.15, 3.5.3.6
   H2O + L-argininium(1+) <-> NH4(+) + L-citrulline zwitterion  (intracellular)
   Genes: APECO1_2142

20. L-Citrulline:L-aspartate ligase (AMP-forming), EC 6.3.4.5
   H(+) + diphosphate(3-) + AMP + (N(omega)-L-arginino)succinate(1-) <-> L-citrulline zwitterion + ATP + L-aspartate(1-)  (intracellular)
   Genes: APECO1_3259

21. Carbamoyl-phosphate:L-ornithine carbamoyltransferase, EC 2.1.3.3
   H(+) + L-citrulline zwitterion + phosphate <-> L-ornithinium(1+) + carbamoyl phosphate(2-)  (intracellular)
   Genes: APECO1_2140 or APECO1_2144

22. N2-Acetyl-L-ornithine amidohydrolase, EC 3.5.1.14, 3.5.1.16
   H2O + N(2)-acetyl-L-ornithine zwitterion <-> L-ornithinium(1+) + acetate  (intracellular)
   Genes: APECO1_2510

23. N2-Acetyl-L-ornithine:L-glutamate N-acetyltransferase, EC 2.3.1.35
   L-ornithinium(1+) + N-acetyl-L-glutamate(2-) <-> N(2)-acetyl-L-ornithine zwitterion + L-glutamate  (intracellular)
   Genes: APECO1_2510

24. L-erythro-4-hydroxyglutamate:2-oxoglutarate aminotransferase, EC 2.6.1.1, 2.6.1.23
   2-oxoglutarate + 4-hydroxy-L-glutamate(1-) <-> L-glutamate + D-4-hydroxy-2-oxoglutarate  (intracellular)
   Genes: APECO1_40

25. D-4-Hydroxy-2-oxoglutarate glyoxylate-lyase, EC 4.1.1.3, 4.1.2.14, 4.1.3.16
   pyruvate + glyoxylate <-> D-4-hydroxy-2-oxoglutarate  (intracellular)
   Genes: APECO1_900

26. D-Aspartate:2-oxoglutarate aminotransferase, EC 2.6.1.21
   4-hydroxy-L-glutamate(1-) + oxaloacetate <-> D-4-hydroxy-2-oxoglutarate + D-aspartate(1-)  (intracellular)
   Genes: APECO1_40

27. N2-succinyl-L-ornithine:2-oxoglutarate 5-aminotransferase, EC 2.6.1.81
   N(2)-succinyl-L-ornithinate(1-) + 2-oxoglutarate <-> N-succinyl-L-glutamic 5-semialdehyde(2-) + L-glutamate  (intracellular)
   Genes: APECO1_817

28. N-succinyl-L-glutamate amidohydrolase, EC 3.5.1.96
   succinate(2-) + L-glutamate <-> N-(3-carboxylatopropanoyl)-L-glutamate(3-) + H2O  (intracellular)
   Genes: APECO1_813

29. N-succinyl-L-glutamate 5-semialdehyde:NAD+ oxidoreductase, EC 1.2.1.71
   2 H(+) + NADH(2-) + N-(3-carboxylatopropanoyl)-L-glutamate(3-) <-> N-succinyl-L-glutamic 5-semialdehyde(2-) + H2O + NAD(+)  (intracellular)
   Genes: APECO1_815

30. L-Proline:NAD+ 5-oxidoreductase, EC 1.5.1.2, 1.5.99.8
   H(+) + H(+) + NADH(2-) + (S)-1-pyrroline-5-carboxylate <-> L-proline + NAD(+)  (intracellular)
   Genes: APECO1_1622 or APECO1_105

31. trans-4-Hydroxy-L-proline:NAD+ 5-oxidoreductase, EC 1.5.1.12, 1.5.1.2
   H(+) + H(+) + NADH(2-) + 1-pyrroline-3-hydroxy-5-carboxylate <-> NAD(+) + trans-4-hydroxy-L-proline zwitterion  (intracellular)
   Genes: APECO1_1622

32. trans-4-Hydroxy-L-proline:NADP+ 5-oxidoreductase, EC 1.5.1.12, 1.5.1.2
   H(+) + H(+) + NADPH + 1-pyrroline-3-hydroxy-5-carboxylate <-> NADP(+) + trans-4-hydroxy-L-proline zwitterion  (intracellular)
   Genes: APECO1_1622

33. trans-4-Hydroxy-L-proline:(acceptor) oxidoreductase, EC 1.5.-.-, 1.5.1.12, 1.5.99.8
   H(+) + FADH2 + 1-pyrroline-3-hydroxy-5-carboxylate <-> trans-4-hydroxy-L-proline zwitterion + FAD  (intracellular)
   Genes: APECO1_1622

34. L-Proline:NADP+ 5-oxidoreductase, EC 1.5.1.2
   2 H(+) + (S)-1-pyrroline-5-carboxylate + NADPH <-> L-proline + NADP(+)  (intracellular)
   Genes: APECO1_1622 or APECO1_105

35. L-1-Pyrroline-3-hydroxy-5-carboxylate:NADP+ oxidoreductase, EC 1.5.1.12
   2 H2O + NADP(+) + 1-pyrroline-3-hydroxy-5-carboxylate <-> H(+) + 4-hydroxy-L-glutamate(1-) + NADPH  (intracellular)
   Genes: APECO1_105

36. L-1-Pyrroline-3-hydroxy-5-carboxylate:NAD+ oxidoreductase, EC 1.5.1.-, 1.5.1.12
   2 H2O + NAD(+) + 1-pyrroline-3-hydroxy-5-carboxylate <-> H(+) + NADH(2-) + 4-hydroxy-L-glutamate(1-)  (intracellular)
   Genes: APECO1_105

37. L-erythro-4-Hydroxyglutamate:NAD+ oxidoreductase, EC 1.5.1.12, 1.5.99.8
   H2O + L-4-hydroxyglutamate semialdehyde + NAD(+) <-> 2 H(+) + NADH(2-) + 4-hydroxy-L-glutamate(1-)  (intracellular)
   Genes: APECO1_105

38. L-Glutamate 5-semialdehyde:NAD+ oxidoreductase, EC 1.5.1.12
   H2O + L-glutamic 5-semialdehyde zwitterion + NAD(+) <-> 2 H(+) + NADH(2-) + L-glutamate  (intracellular)
   Genes: APECO1_105

39. ATP:L-glutamate 5-phosphotransferase, EC 2.7.2.11
   ATP + L-glutamate <-> L-gamma-glutamyl phosphate(2-) + ADP  (intracellular)
   Genes: APECO1_1727

40. L-glutamate-5-semialdehyde:NADP+ 5-oxidoreductase (phosphorylating), EC 1.2.1.41
   H(+) + L-gamma-glutamyl phosphate(2-) + NADPH <-> L-glutamic 5-semialdehyde zwitterion + NADP(+) + phosphate  (intracellular)
   Genes: APECO1_1726

41. L-Arginine,NADPH:oxygen oxidoreductase (nitric-oxide-forming), EC 1.14.13.165, 1.14.13.39
   4 H2O + 2 L-citrulline zwitterion + 2 nitric oxide + 3 NADP(+) <-> H(+) + 4 dioxygen + 3 NADPH + 2 L-argininium(1+)  (intracellular)
   Genes: APECO1_2142

42. 2-(Nomega-L-arginino)succinate arginine-lyase (fumarate-forming), EC 4.3.2.1
   L-argininium(1+) + fumarate(2-) <-> (N(omega)-L-arginino)succinate(1-)  (intracellular)
   Genes: APECO1_2507

43. succinyl-CoA:L-arginine N2-succinyltransferase, EC 2.3.1.109
   H(+) + CoA + N(2)-(3-carboxylatopropionyl)-L-arginine(1-) <-> L-argininium(1+) + succinyl-CoA(5-)  (intracellular)
   Genes: APECO1_816

44. putrescine:2-oxoglutarate aminotransferase, EC 2.6.1.29, 2.6.1.82
   putrescine + 2-oxoglutarate <-> 4-ammoniobutanal + L-glutamate  (intracellular)
   Genes: APECO1_3343

45. 4-aminobutanal:NAD+ 1-oxidoreductase, EC 1.2.1.-, 1.2.1.19, 1.2.1.3
   H2O + 4-ammoniobutanal + NAD(+) <-> 2 H(+) + NADH(2-) + 4-aminobutanoate  (intracellular)
   Genes: APECO1_586

46. L-glutamate:NAD+ oxidoreductase (deaminating), EC 1.4.1.2, 1.4.1.3, 1.4.1.4
   H2O + NAD(+) + L-glutamate <-> H(+) + NADH(2-) + NH4(+) + 2-oxoglutarate  (intracellular)
   Genes: APECO1_831 or APECO1_3223 or APECO1_32232 or APECO1_40

47. Creatinine iminohydrolase, EC 3.5.4.1, 3.5.4.21
   H(+) + creatinine + H2O <-> NH4(+) + N-methylhydantoin  (intracellular)
   Genes: APECO1_1652

48. L-proline:(acceptor) oxidoreductase, EC 1.5.99.8
   H(+) + AH2 + (S)-1-pyrroline-5-carboxylate <-> L-proline + an oxidized electron acceptor  (intracellular)
   Genes: APECO1_105 or APECO1_1622

49. N-acetyl-L-citrulline amidohydrolase, EC 3.5.1.16, 3.5.1.-
   H2O + N-acetyl-L-citrullinate <-> L-citrulline zwitterion + acetate  (intracellular)
   Genes: APECO1_2510

50. N-Acetylputrescine acetylhydrolase, EC 3.5.1.62
   putrescine + acetate <-> N-acetylputrescinium + H2O  (intracellular)
   Genes: APECO1_667

51. ATP:N-acetyl-L-glutamate 5-phosphotransferase, EC 2.7.2.8
   ATP + N-acetyl-L-glutamate(2-) <-> N-acetyl-L-gamma-glutamyl phosphate(3-) + ADP  (intracellular)
   Genes: APECO1_2508